Pathway: Streptomycin biosynthesis - Serratia sp. MYb239
KEGG pathway serm00521
Organism: Serratia sp. MYb239 (Prokaryotes > Bacteria > Enterobacteria > Serratia)
Projected from a reference pathway through KEGG orthologs, so not all of it need apply to this organism.
Class: Metabolism > Biosynthesis of other secondary metabolites

Streptomycin is an aminocyclitol-aminoglycoside antibiotic produced by Streptomyces griseus. Streptomycin consists of aminocyclitol (streptidine), 6-deoxyhexose (streptose), and N-methyl-L-glucosamine moieties, which are formed by independent biosynthetic pathways. All of the moieties are derived from D-glucose. The streptidine moiety is synthesized via myo-inositol, which is then oxidized at C-1 and transaminated to give scyllo-inosamine. After phosphorylation, the compound is transamidinated by arginine. The same procedure is repeated at the C-3 position. The streptose moiety is made from D-glucose via a dTDP-glucose pathway. The exact biosynthetic route for the N-methyl-L-glucosamine moiety is unknown, though the biosynthetic gene cluster have been proposed.

dTDP-L-Rha biosynthesis, Glc-1P => dTDP-L-Rha (module M00793, complete in this genome):
1. D-Glucose 1-phosphate => dTDP-glucose. dTTP + D-Glucose 1-phosphate <=> Diphosphate + dTDP-glucose (R02328, EC 2.7.7.24). Catalysed by glucose-1-phosphate thymidylyltransferase: rfbA (CLM71_07290).
2. dTDP-glucose => dTDP-4-oxo-6-deoxy-D-glucose. dTDP-glucose <=> dTDP-4-oxo-6-deoxy-D-glucose + H2O (R06513, EC 4.2.1.46). Catalysed by dTDP-glucose 4,6-dehydratase: CLM71_07285.
3. dTDP-4-oxo-6-deoxy-D-glucose <=> dTDP-4-dehydro-beta-L-rhamnose (R06514, EC 5.1.3.13). Catalysed by dTDP-4-dehydrorhamnose 3,5-epimerase: rfbC (CLM71_07295).
4. dTDP-4-dehydro-beta-L-rhamnose => dTDP-L-rhamnose. dTDP-L-rhamnose + NADP+ <=> dTDP-4-dehydro-beta-L-rhamnose + NADPH + H+ (R02777, EC 1.1.1.133). Catalysed by dTDP-4-dehydrorhamnose reductase: rfbD (CLM71_07300).

Further reactions:
  D-Glucose 1-phosphate <=> D-Glucose 6-phosphate (R08639, EC 5.4.2.2). Catalysed by phosphoglucomutase: CLM71_05645.
  1D-myo-Inositol 3-phosphate => myo-Inositol. 1D-myo-Inositol 3-phosphate + H2O <=> myo-Inositol + Orthophosphate (R01187, EC 3.1.3.25). Catalysed by myo-inositol-1(or 4)-monophosphatase: CLM71_17880, CLM71_23720.
  myo-Inositol => 2,4,6/3,5-Pentahydroxycyclohexanone. myo-Inositol + NAD+ <=> 2,4,6/3,5-Pentahydroxycyclohexanone + NADH + H+ (R01183, EC 1.1.1.18). Catalysed by myo-inositol 2-dehydrogenase / D-chiro-inositol 1-dehydrogenase: CLM71_12070, CLM71_22485.
  D-Glucose => D-Glucose 6-phosphate. ATP + D-Glucose <=> ADP + D-Glucose 6-phosphate (R00299, EC 2.7.1.2). Catalysed by glucokinase: CLM71_16850.

Compounds on the reference map, across all species:
D-Glucose; D-Glucose 6-phosphate; D-Glucose 1-phosphate; myo-Inositol; Streptomycin; dTDP-4-dehydro-beta-L-rhamnose; 2,4,6/3,5-Pentahydroxycyclohexanone; dTDP-glucose; Streptidine 6-phosphate; Streptomycin 6-phosphate; 1-Amino-1-deoxy-scyllo-inositol; Dihydrostreptomycin 6-phosphate; 1-Amino-1-deoxy-scyllo-inositol 4-phosphate; 1-Guanidino-1-deoxy-scyllo-inositol 4-phosphate; 1D-1-Guanidino-3-amino-1,3-dideoxy-scyllo-inositol; dTDP-L-rhamnose; dTDP-L-dihydrostreptose; 1D-myo-Inositol 3-phosphate; 1-Guanidino-1-deoxy-scyllo-inositol; 1D-1-Guanidino-1-deoxy-3-dehydro-scyllo-inositol; O-(1->4)-alpha-L-Dihydrostreptosyl-streptidine 6-phosphate; NDP-N-methyl-L-glucosamine; N1-Amidinostreptamine 6-phosphate; dTDP-4-oxo-6-deoxy-D-glucose

Modules complete in this genome:
  dTDP-L-Rha biosynthesis, Glc-1P => dTDP-L-Rha (M00793)

Related pathways:
  Polyketide sugar unit biosynthesis
